De Novo Triacylglycerol Biosynthesis TG(8:0/15:0/a-13:0) (SMP0110117, PW111160)

Organism: Bos taurus
Category: Metabolic

Reactions and transport:
1. NADH + Dihydroxyacetone phosphate + Hydrogen Ion => NAD + Glycerol 3-phosphate; enzyme: Glycerol-3-phosphate dehydrogenase [NAD(+)], cytoplasmic (GPD1)
2. Octanoyl-CoA + Glycerol 3-phosphate => Coenzyme A + LPA(8:0/0:0); enzyme: Dihydroxyacetone phosphate acyltransferase (GNPAT)
3. Transport: LPA(8:0/0:0) [Mitochondrial Outer Membrane] => LPA(8:0/0:0) [Endoplasmic Reticulum Membrane]
4. LPA(8:0/0:0) + Pentadecanoyl-CoA => Coenzyme A + PA(8:0/15:0); enzyme: 1-acyl-sn-glycerol-3-phosphate acyltransferase alpha (AGPAT1)
5. Water + PA(8:0/15:0) => DG(8:0/15:0/0:0) + Phosphate; enzyme: Lipin 1 (LPIN1)
6. Anteisotridecanoyl-CoA + DG(8:0/15:0/0:0) => Coenzyme A + TG(8:0/15:0/a-13:0); enzyme: Diacylglycerol O-acyltransferase 1 (DGAT1)

Linked pathways:
Glycolysis via Dihydroxyacetone phosphate

Proteins:
Glycerol-3-phosphate dehydrogenase [NAD(+)], cytoplasmic (GPD1, Q5EA88); Dihydroxyacetone phosphate acyltransferase (GNPAT, A4IF87); Lipin 1 (LPIN1, E1BPE8); Diacylglycerol O-acyltransferase 1 (DGAT1, Q8MK44); 1-acyl-sn-glycerol-3-phosphate acyltransferase alpha (AGPAT1, Q95JH2)

Metabolites:
Anteisotridecanoyl-CoA; Coenzyme A; DG(8:0/15:0/0:0); Dihydroxyacetone phosphate; Glycerol 3-phosphate; Hydrogen Ion; LPA(8:0/0:0); NAD; NADH; Octanoyl-CoA; PA(8:0/15:0); Pentadecanoyl-CoA; Phosphate; TG(8:0/15:0/a-13:0); Water

Summary:
A triglyceride (TG, triacylglycerol, TAG, or triacylglyceride) is an ester derived from glycerol and three fatty acids. Triglycerides are the main constituents of body fat in humans and other animals, as well as vegetable fat. They are also present in the blood to enable the bidirectional transference of adipose fat and blood glucose from the liver, and are a major component of human skin oils (Wikipedia). De novo biosynthesis of triglycerides is also known as the phosphatidic acid pathway, and it is mainly associated with the liver and adipose tissue. All membrane-localized enzymes are coloured dark green in the image. First, dihydroxyacetone phosphate (or glycerone phosphate) from glycolysis is used by the cytosolic enzyme glycerol-3-phosphate dehydrogenase [NAD(+)] to synthesize sn-glycerol 3-phosphate. Second, the mitochondrial outer membrane enzyme glycerol-3-phosphate acyltransferase esterifies an acyl-group to the sn-1 position of sn-glycerol 3-phosphate to form 1-acyl-sn-glycerol 3-phosphate (lysophosphatidic acid or LPA). The next three steps are localized to the endoplasmic reticulum membrane. The enzyme 1-acyl-sn-glycerol-3-phosphate acyltransferase converts LPA into phosphatidic acid (1,2-diacyl-sn-glycerol 3-phosphate) by esterifying an acyl-group to the sn-2 position of the glycerol backbone. Next, magnesium-dependent phosphatidate phosphatase catalyzes the conversion of phosphatidic acid into diacylglycerol. Last, the enzyme diacylglycerol O-acyltransferase synthesizes triacylglycerol from diacylglycerol and a fatty acyl-CoA.